bin_027 (David-Lee86/min-com-choc): preQ0 biosynthesis
Organism: an organism or community that the file does not name
4 reactions and 1 gene.

- GTP + H2O → H+ + formate + 7,8-dihydroneopterin 3'-triphosphate in the cytosol. GTP 7,8-8,9-dihydrolase, no gene assigned.
- 7,8-dihydroneopterin 3'-triphosphate + H2O → 6-carboxy-5,6,7,8-tetrahydropterin + acetaldehyde + triphosphate + 2 H+ in the cytosol. 6-carboxytetrahydropterin synthase, no gene assigned.
- H+ + 6-carboxy-5,6,7,8-tetrahydropterin → 7-carboxy-7-deazaguanine + ammonium in the cytosol. 7-carboxy-7-deazaguanine synthase, no gene assigned.
- 7-carboxy-7-deazaguanine + ammonium + ATP → H+ + preQ0 + ADP + phosphate + H2O in the cytosol. 7-carboxy-7-carbaguanine:ammonia ligase (ADP-forming), encoded by bin_027_contig26_9162_9857_-.